A KEGG organism pathway
Organism: Leclercia sp. Colony189 (Prokaryotes > Bacteria > Enterobacteria > Leclercia) (part 2 of 2)
The steps and any description are KEGG's general ones. This genome's genes are matched to them by orthology.

Further reactions
* Succinate semialdehyde <=> Succinate. Succinate semialdehyde + NAD+ + H2O <=> Succinate + NADH + H+ (R00713, EC 1.2.1.16, 1.2.1.24). Catalysed by succinate-semialdehyde dehydrogenase / glutarate-semialdehyde dehydrogenase: gabD, GNG29_03035, GNG29_20550; succinate-semialdehyde dehydrogenase: GNG29_10725.
* Succinate semialdehyde <=> Succinate. Succinate semialdehyde + NADP+ + H2O <=> Succinate + NADPH + H+ (R00714, EC 1.2.1.16, 1.2.1.79). Catalysed by succinate-semialdehyde dehydrogenase / glutarate-semialdehyde dehydrogenase: gabD, GNG29_03035, GNG29_20550; succinate-semialdehyde dehydrogenase: GNG29_10725.
* (S)-3-Hydroxybutanoyl-CoA <=> Acetoacetyl-CoA. (S)-3-Hydroxybutanoyl-CoA + NADP+ <=> Acetoacetyl-CoA + NADPH + H+ (R01976, EC 1.1.1.157). Catalysed by 3-hydroxybutyryl-CoA dehydrogenase: paaC.
* 4-Methylcatechol <=> 3-Methyl-cis,cis-hexadienedioate. 4-Methylcatechol + Oxygen <=> 3-Methyl-cis,cis-hexadienedioate (R05299, EC 1.13.11.1). Catalysed by catechol 1,2-dioxygenase: catA.
* 3-Methyl-cis,cis-hexadienedioate <=> 3-Methylmuconolactone (R09229, EC 5.5.1.1). Catalysed by muconate cycloisomerase: GNG29_12995.
* L-Glutamate <=> L-Glutamine. 2 L-Glutamate + NADP+ <=> L-Glutamine + 2-Oxoglutarate + NADPH + H+ (R00114, EC 1.4.1.13). Catalysed by glutamate synthase (NADPH) large chain: gltB; glutamate synthase (NADPH) small chain: GNG29_20455.
* 2-Oxoglutarate <=> Succinyl-CoA. 2-Oxoglutarate + CoA + NAD+ <=> Succinyl-CoA + CO2 + NADH + H+ (R08549, EC 1.2.1.105). Catalysed by 2-oxoglutarate dehydrogenase E1 component: sucA (GNG29_06590); dihydrolipoyl dehydrogenase: lpdA; 2-oxoglutarate dehydrogenase E2 component (dihydrolipoamide succinyltransferase): odhB (GNG29_06595).
* 4-Aminobutanoate <=> Succinate semialdehyde. 4-Aminobutanoate + 2-Oxoglutarate <=> Succinate semialdehyde + L-Glutamate (R01648, EC 2.6.1.19). Catalysed by 4-aminobutyrate aminotransferase / (S)-3-amino-2-methylpropionate transaminase / 5-aminovalerate transaminase: gabT.
* L-Glutamate <=> L-Glutamyl-tRNA(Glu). tRNA(Glu) + L-Glutamate + ATP <=> L-Glutamyl-tRNA(Glu) + Diphosphate + AMP (R05578, EC 6.1.1.17). Catalysed by glutamyl-tRNA synthetase: gltX (GNG29_16230).
* L-Glutamyl-tRNA(Glu) <=> (S)-4-Amino-5-oxopentanoate. L-Glutamyl-tRNA(Glu) + NADPH + H+ <=> (S)-4-Amino-5-oxopentanoate + tRNA(Glu) + NADP+ (R04109, EC 1.2.1.70). Catalysed by glutamyl-tRNA reductase: hemA (GNG29_12865).
* (S)-4-Amino-5-oxopentanoate <=> 5-Aminolevulinate. 5-Aminolevulinate <=> (S)-4-Amino-5-oxopentanoate (R02272, EC 5.4.3.8). Catalysed by glutamate-1-semialdehyde 2,1-aminomutase: hemL (GNG29_04240).
* 5-Aminolevulinate <=> Porphobilinogen. 2 5-Aminolevulinate <=> Porphobilinogen + 2 H2O (R00036, EC 4.2.1.24). Catalysed by porphobilinogen synthase: hemB (GNG29_04865).
* Porphobilinogen <=> Hydroxymethylbilane. 4 Porphobilinogen + H2O <=> Hydroxymethylbilane + 4 Ammonia (R00084, EC 2.5.1.61). Catalysed by hydroxymethylbilane synthase: hemC (GNG29_22085).
* Hydroxymethylbilane <=> Uroporphyrinogen III. Hydroxymethylbilane <=> Uroporphyrinogen III + H2O (R03165, EC 4.2.1.75). Catalysed by uroporphyrinogen-III synthase: hemD (GNG29_22090).
* Uroporphyrinogen III <=> Precorrin 2. 2 S-Adenosyl-L-methionine + Uroporphyrinogen III <=> 2 S-Adenosyl-L-homocysteine + Precorrin 2 (R03194, EC 2.1.1.107). Catalysed by uroporphyrin-III C-methyltransferase / precorrin-2 dehydrogenase / sirohydrochlorin ferrochelatase: cobA (GNG29_18270), cobA (GNG29_21145); uroporphyrin-III C-methyltransferase: hemX (GNG29_22095).
* Precorrin 2 <=> Sirohydrochlorin. Precorrin 2 + NAD+ <=> Sirohydrochlorin + NADH + H+ (R03947, EC 1.3.1.76). Catalysed by uroporphyrin-III C-methyltransferase / precorrin-2 dehydrogenase / sirohydrochlorin ferrochelatase: cobA.
* Isocitrate <=> Glyoxylate. Isocitrate <=> Succinate + Glyoxylate (R00479, EC 4.1.3.1). Catalysed by isocitrate/methylisocitrate lyase: aceA.
* 3-Phospho-D-glycerate <=> 3-Phosphonooxypyruvate. 3-Phospho-D-glycerate + NAD+ <=> 3-Phosphonooxypyruvate + NADH + H+ (R01513, EC 1.1.1.95). Catalysed by D-3-phosphoglycerate dehydrogenase / 2-oxoglutarate reductase: serA (GNG29_18850).
* Glycerone phosphate <=> Methylglyoxal. Glycerone phosphate <=> Methylglyoxal + Orthophosphate (R01016, EC 4.2.3.3). Catalysed by methylglyoxal synthase: mgsA (GNG29_07965).
* D-Ribose 5-phosphate <=> 5-Phospho-alpha-D-ribose 1-diphosphate. ATP + D-Ribose 5-phosphate <=> AMP + 5-Phospho-alpha-D-ribose 1-diphosphate (R01049, EC 2.7.6.1). Catalysed by ribose-phosphate pyrophosphokinase: prs (GNG29_12880).
* L-Serine <=> O-Acetyl-L-serine. L-Serine + Acetyl-CoA <=> O-Acetyl-L-serine + CoA (R00586, EC 2.3.1.30). Catalysed by serine O-acetyltransferase: cysE (GNG29_00580).
* Hydrogen sulfide + O-Acetyl-L-serine <=> Acetate + L-Cysteine. O-Acetyl-L-serine + Hydrogen sulfide <=> L-Cysteine + Acetate (R00897, EC 2.5.1.47). Catalysed by cysteine synthase: GNG29_05245, cysK (GNG29_16295).
* L-Serine <=> 5,10-Methylenetetrahydromethanopterin. L-Serine + 5,6,7,8-Tetrahydromethanopterin <=> 5,10-Methylenetetrahydromethanopterin + Glycine + H2O (R09099, EC 2.1.2.1). Catalysed by glycine hydroxymethyltransferase: GNG29_16795.
* 2-Phospho-D-glycerate <=> 3-Phospho-D-glycerate (R01518, EC 5.4.2.11, 5.4.2.12). Catalysed by 2,3-bisphosphoglycerate-dependent phosphoglycerate mutase: gpmA (GNG29_06715); 2,3-bisphosphoglycerate-independent phosphoglycerate mutase: gpmM (GNG29_00555); 2,3-bisphosphoglycerate-dependent phosphoglycerate mutase: gpmB (GNG29_03500).
* alpha-D-Glucose 6-phosphate <=> beta-D-Fructose 6-phosphate (R02740, EC 5.3.1.9). Catalysed by glucose-6-phosphate isomerase: GNG29_01125; glucose-6-phosphate isomerase, archaeal: GNG29_03680.
* 4-Hydroxybenzoate <=> Phenol. 4-Hydroxybenzoate <=> Phenol + CO2 (R01238, EC 4.1.1.61). Catalysed by vanillate/4-hydroxybenzoate decarboxylase subunit C: GNG29_18190; flavin prenyltransferase: GNG29_15915, GNG29_18195; vanillate/4-hydroxybenzoate decarboxylase subunit D: GNG29_18185.
* Formate <=> CO2. Formate + NAD+ <=> H+ + CO2 + NADH (R00519, EC 1.17.1.9). Catalysed by formate dehydrogenase major subunit: fdnG (GNG29_22670); formate dehydrogenase iron-sulfur subunit: fdxH (GNG29_22675); formate dehydrogenase subunit gamma: fdoI (GNG29_22680).
* Formaldehyde <=> Formate. Formaldehyde + NAD+ + H2O <=> Formate + NADH + H+ (R00604, EC 1.2.1.46). Catalysed by glutathione-independent formaldehyde dehydrogenase: GNG29_19365.
* S-(Hydroxymethyl)glutathione <=> S-Formylglutathione. S-(Hydroxymethyl)glutathione + NAD+ <=> S-Formylglutathione + NADH + H+ (R06983, EC 1.1.1.284). Catalysed by S-(hydroxymethyl)glutathione dehydrogenase / alcohol dehydrogenase: GNG29_11695, GNG29_19330.
* S-Formylglutathione <=> Formate. S-Formylglutathione + H2O <=> Formate + Glutathione (R00527, EC 3.1.2.12). Catalysed by S-formylglutathione hydrolase: fghA (GNG29_15360), fghA (GNG29_19340).
* D-Gluconic acid <=> 6-Phospho-D-gluconate. ATP + D-Gluconic acid <=> ADP + 6-Phospho-D-gluconate (R01737, EC 2.7.1.12). Catalysed by gluconokinase: gntK (GNG29_21390).
* D-Gluconic acid <=> 2-Keto-D-gluconic acid. D-Gluconic acid + NADP+ <=> 2-Keto-D-gluconic acid + NADPH + H+ (R01739, EC 1.1.1.215). Catalysed by glyoxylate/hydroxypyruvate/2-ketogluconate reductase: ghrB.
* 2-Dehydro-3-deoxy-D-gluconate <=> (4S)-4,6-Dihydroxy-2,5-dioxohexanoate. 2-Dehydro-3-deoxy-D-gluconate + NAD+ <=> (4S)-4,6-Dihydroxy-2,5-dioxohexanoate + NADH + H+ (R01542, EC 1.1.1.127). Catalysed by 2-dehydro-3-deoxy-D-gluconate 5-dehydrogenase: kduD (GNG29_09505), kduD (GNG29_18650).
* L-Aspartate 4-semialdehyde <=> (2S,4S)-4-Hydroxy-2,3,4,5-tetrahydrodipicolinate. L-Aspartate 4-semialdehyde + Pyruvate <=> (2S,4S)-4-Hydroxy-2,3,4,5-tetrahydrodipicolinate + H2O (R10147, EC 4.3.3.7). Catalysed by 4-hydroxy-tetrahydrodipicolinate synthase: GNG29_10685, GNG29_11855, dapA (GNG29_16460).
* L-2,4-Diaminobutanoate <=> 1,3-Diaminopropane. L-2,4-Diaminobutanoate <=> 1,3-Diaminopropane + CO2 (R07650, EC 4.1.1.86). Catalysed by L-2,4-diaminobutyrate decarboxylase: GNG29_15150.
* 2-Oxohept-3-enedioate <=> 2,4-Dihydroxyhept-2-enedioate. 2-Oxohept-3-enedioate + H2O <=> 2,4-Dihydroxyhept-2-enedioate (R04132, EC 4.2.1.-). Catalysed by 2-oxo-hept-3-ene-1,7-dioate hydratase: hpaH (GNG29_03240).
* 3-Hydroxypimeloyl-CoA <=> 3-Oxopimeloyl-CoA. 3-Hydroxypimeloyl-CoA + NAD+ <=> 3-Oxopimeloyl-CoA + NADH + H+ (R05305, EC 1.1.1.35). Catalysed by 3-hydroxyacyl-CoA dehydrogenase / enoyl-CoA hydratase / 3-hydroxybutyryl-CoA epimerase: fadJ; 3-hydroxyacyl-CoA dehydrogenase / enoyl-CoA hydratase / 3-hydroxybutyryl-CoA epimerase / enoyl-CoA isomerase: fadB.
* 3-Oxopimeloyl-CoA <=> Glutaryl-CoA. 3-Oxopimeloyl-CoA + CoA <=> Glutaryl-CoA + Acetyl-CoA (R05586, EC 2.3.1.16). Catalysed by acetyl-CoA acyltransferase: fadI, fadA.
* Xanthine <=> Urate. Xanthine + NAD+ + H2O <=> Urate + NADH + H+ (R02103, EC 1.17.1.4). Catalysed by xanthine dehydrogenase YagR molybdenum-binding subunit: GNG29_04720; xanthine dehydrogenase YagS FAD-binding subunit: GNG29_04725; xanthine dehydrogenase YagT iron-sulfur-binding subunit: paoA (GNG29_04730).
* 5-Hydroxyisourate <=> 5-Hydroxy-2-oxo-4-ureido-2,5-dihydro-1H-imidazole-5-carboxylate. 5-Hydroxyisourate + H2O <=> 5-Hydroxy-2-oxo-4-ureido-2,5-dihydro-1H-imidazole-5-carboxylate (R06601, EC 3.5.2.17). Catalysed by 5-hydroxyisourate hydrolase: uraH (GNG29_00290).
* Urea <=> HCO3- + Ammonia. Urea + 2 H2O <=> HCO3- + 2 Ammonia (R13420, EC 3.5.1.5). Catalysed by urease subunit alpha: ureC (GNG29_19670); urease subunit beta: GNG29_19665; urease subunit gamma: GNG29_19660.
* Ammonia <=> L-Glutamine. ATP + L-Glutamate + Ammonia <=> ADP + Orthophosphate + L-Glutamine (R00253, EC 6.3.1.2). Catalysed by glutamine synthetase: GNG29_22795.
* Dimethyl sulfide <=> Dimethyl sulfoxide. Dimethyl sulfide + Menaquinone + H2O <=> Dimethyl sulfoxide + Menaquinol (R09501, EC 1.8.5.3). Catalysed by anaerobic dimethyl sulfoxide reductase subunit A: dmsA (GNG29_07675); anaerobic dimethyl sulfoxide reductase subunit B: dmsB (GNG29_07680); anaerobic dimethyl sulfoxide reductase subunit C: GNG29_07685.
* Acrylic acid <=> Acrylamide. Acrylic acid + Ammonia <=> Acrylamide + H2O (R05551, EC 3.5.1.4). Catalysed by amidase: GNG29_13060.
* 3'-Phosphoadenylyl sulfate <=> Adenylyl sulfate. 3'-Phosphoadenylyl sulfate + H2O <=> Adenylyl sulfate + Orthophosphate (R00508, EC 3.1.3.7). Catalysed by 3'(2'), 5'-bisphosphate nucleotidase: cysQ (GNG29_02475).
* O-Succinyl-L-homoserine + Hydrogen sulfide <=> L-Homocysteine + Succinate (R01288, EC 2.5.1.48). Catalysed by cystathionine gamma-synthase: metB (GNG29_22425).
* 3-Oxoadipate <=> 3-Oxoadipyl-CoA. Succinyl-CoA + 3-Oxoadipate <=> Succinate + 3-Oxoadipyl-CoA (R02990, EC 2.8.3.6). Catalysed by 3-oxoadipate CoA-transferase, alpha subunit: GNG29_13010; 3-oxoadipate CoA-transferase, beta subunit: GNG29_13005.
* Thiosulfate <=> Sulfite. Thiosulfate + Cyanide ion <=> Sulfite + Thiocyanate (R01931, EC 2.8.1.1). Catalysed by thiosulfate/3-mercaptopyruvate sulfurtransferase: sseA (GNG29_16675); thiosulfate sulfurtransferase: glpE (GNG29_21335).
* Carbamoyl phosphate <=> Ammonia + CO2. ATP + Ammonia + HCO3- <=> ADP + Carbamoyl phosphate + H2O (R00150, EC 2.7.2.2). Catalysed by carbamate kinase: GNG29_17885.
* D-Glucose 1-phosphate <=> UDP-glucose. UTP + D-Glucose 1-phosphate <=> Diphosphate + UDP-glucose (R00289, EC 2.7.7.9). Catalysed by UTP--glucose-1-phosphate uridylyltransferase: galU (GNG29_12690), galF (GNG29_14890).
* UDP-glucose <=> UDP-glucuronate. UDP-glucose + H2O + 2 NAD+ <=> UDP-glucuronate + 2 NADH + 2 H+ (R00286, EC 1.1.1.22). Catalysed by UDPglucose 6-dehydrogenase: GNG29_03115, GNG29_14835.
* O-Phospho-L-serine <=> L-Serine. O-Phospho-L-serine + H2O <=> L-Serine + Orthophosphate (R00582, EC 3.1.3.3). Catalysed by phosphoserine phosphatase: GNG29_03465.
* (R)-Lactate <=> Pyruvate. (R)-Lactate + NAD+ <=> Pyruvate + NADH + H+ (R00704, EC 1.1.1.28). Catalysed by D-lactate dehydrogenase (quinone): GNG29_15250; D-lactate dehydrogenase: GNG29_12130.
* Ethanol <=> Acetaldehyde. Ethanol + NADP+ <=> Acetaldehyde + NADPH + H+ (R00746, EC 1.1.1.2). Catalysed by alcohol/geraniol dehydrogenase (NADP+): GNG29_20430.
* Ethanol <=> Acetaldehyde. Ethanol + NAD+ <=> Acetaldehyde + NADH + H+ (R00754, EC 1.1.1.1). Catalysed by S-(hydroxymethyl)glutathione dehydrogenase / alcohol dehydrogenase: GNG29_11695, GNG29_19330; acetaldehyde dehydrogenase / alcohol dehydrogenase: adhE; alcohol dehydrogenase, propanol-preferring: adhP (GNG29_11010); alcohol dehydrogenase: fucO (GNG29_22620).
* D-Fructose 1-phosphate <=> Glycerone phosphate. D-Fructose 1-phosphate <=> Glycerone phosphate + D-Glyceraldehyde (R02568, EC 4.1.2.13). Catalysed by fructose-bisphosphate aldolase, class II: GNG29_01420, fbaA; fructose-bisphosphate aldolase, class I: fbaB.
* D-Glucose 1-phosphate <=> alpha-D-Glucose. D-Glucose 1-phosphate + H2O <=> alpha-D-Glucose + Orthophosphate (R00947, EC 3.1.3.10). Catalysed by glucose-1-phosphatase: GNG29_08255; glucose-1-phosphatase: yihX (GNG29_22740).
* alpha-D-Glucose <=> beta-D-Glucose (R01602, EC 5.1.3.3). Catalysed by aldose 1-epimerase: galM (GNG29_06720), GNG29_16770.
* beta-D-Glucose <=> beta-D-Glucose 6-phosphate. ATP + beta-D-Glucose <=> ADP + beta-D-Glucose 6-phosphate (R01600, EC 2.7.1.2). Catalysed by glucokinase: GNG29_16170.
* alpha-D-Glucose <=> alpha-D-Glucose 6-phosphate. ATP + alpha-D-Glucose <=> ADP + alpha-D-Glucose 6-phosphate (R01786, EC 2.7.1.2). Catalysed by glucokinase: GNG29_16170.
* D-Glucose 1-phosphate <=> alpha-D-Glucose 6-phosphate (R00959, EC 5.4.2.2). Catalysed by phosphoglucomutase: GNG29_06465.
* Butanal <=> Butanoyl-CoA. Butanal + CoA + NAD+ <=> Butanoyl-CoA + NADH + H+ (R01172, EC 1.2.1.10). Catalysed by acetaldehyde dehydrogenase / alcohol dehydrogenase: adhE.
* Benzoyl phosphate <=> Benzoate. Benzoyl phosphate + H2O <=> Benzoate + Orthophosphate (R01421, EC 3.6.1.7). Catalysed by acylphosphatase: GNG29_08000.
* D-Glucuronate <=> D-Fructuronate (R01482, EC 5.3.1.12). Catalysed by glucuronate isomerase: uxaC.
* Pyridoxamine <=> Pyridoxal. Pyridoxamine + H2O + Oxygen <=> Pyridoxal + Ammonia + Hydrogen peroxide (R01710, EC 1.4.3.5). Catalysed by pyridoxamine 5'-phosphate oxidase: pdxH (GNG29_09995).
* Pyridoxine <=> Pyridoxal. Pyridoxine + Oxygen <=> Pyridoxal + Hydrogen peroxide (R01711, EC 1.4.3.5). Catalysed by pyridoxamine 5'-phosphate oxidase: pdxH.
* L-Homoserine <=> O-Phospho-L-homoserine. ATP + L-Homoserine <=> ADP + O-Phospho-L-homoserine (R01771, EC 2.7.1.39). Catalysed by homoserine kinase: thrB (GNG29_03555).
* O-Phospho-L-homoserine <=> L-Threonine. O-Phospho-L-homoserine + H2O <=> L-Threonine + Orthophosphate (R01466, EC 4.2.3.1). Catalysed by threonine synthase: thrC (GNG29_03560).
* L-Threonine <=> Glycine. L-Threonine <=> Glycine + Acetaldehyde (R00751, EC 4.1.2.48). Catalysed by threonine aldolase: ltaE (GNG29_07550).
* L-Homoserine <=> L-Aspartate 4-semialdehyde. L-Homoserine + NAD+ <=> L-Aspartate 4-semialdehyde + NADH + H+ (R01773, EC 1.1.1.3). Catalysed by bifunctional aspartokinase / homoserine dehydrogenase 1: thrA; bifunctional aspartokinase / homoserine dehydrogenase 2: metL.
* L-Homoserine <=> L-Aspartate 4-semialdehyde. L-Homoserine + NADP+ <=> L-Aspartate 4-semialdehyde + NADPH + H+ (R01775, EC 1.1.1.3). Catalysed by bifunctional aspartokinase / homoserine dehydrogenase 1: thrA; bifunctional aspartokinase / homoserine dehydrogenase 2: metL.
* L-Homoserine <=> O-Succinyl-L-homoserine. Succinyl-CoA + L-Homoserine <=> CoA + O-Succinyl-L-homoserine (R01777, EC 2.3.1.46). Catalysed by homoserine O-succinyltransferase/O-acetyltransferase: metA (GNG29_01045).
* Pectin <=> Pectate. Pectin + n H2O <=> n Methanol + Pectate (R02362, EC 3.1.1.11). Catalysed by pectinesterase: GNG29_06785.
* Pectate <=> 4-(4-Deoxy-alpha-D-gluc-4-enuronosyl)-D-galacturonate. Pectate <=> 4-(4-Deoxy-alpha-D-gluc-4-enuronosyl)-D-galacturonate + Pectate (R02361, EC 4.2.2.9). Catalysed by pectate disaccharide-lyase: GNG29_23015.
* 4-(4-Deoxy-alpha-D-gluc-4-enuronosyl)-D-galacturonate <=> 5-Dehydro-4-deoxy-D-glucuronate. 4-(4-Deoxy-alpha-D-gluc-4-enuronosyl)-D-galacturonate <=> 2 5-Dehydro-4-deoxy-D-glucuronate (R04382, EC 4.2.2.6). Catalysed by oligogalacturonide lyase: GNG29_18640, GNG29_18660, GNG29_18995.
* L-Rhamnose <=> L-Rhamnulose (R02437, EC 5.3.1.14). Catalysed by L-rhamnose isomerase: rhaA (GNG29_22590).
* L-Rhamnulose <=> L-Rhamnulose 1-phosphate. ATP + L-Rhamnulose <=> ADP + L-Rhamnulose 1-phosphate (R03014, EC 2.7.1.5). Catalysed by rhamnulokinase: rhaB (GNG29_22585).
* (S)-Lactaldehyde <=> (S)-Lactate. (S)-Lactaldehyde + NAD+ + H2O <=> (S)-Lactate + NADH + H+ (R01446, EC 1.2.1.22). Catalysed by lactaldehyde dehydrogenase / glycolaldehyde dehydrogenase: aldA.
* (S)-Lactate <=> Pyruvate. (S)-Lactate + NAD+ <=> Pyruvate + NADH + H+ (R00703, EC 1.1.1.27). Catalysed by L-lactate dehydrogenase: GNG29_10710.
* D-Mannonate <=> D-Fructuronate. D-Mannonate + NAD+ <=> D-Fructuronate + NADH + H+ (R02454, EC 1.1.1.57). Catalysed by fructuronate reductase: GNG29_10550.
* 4-Hydroxyphenylacetate <=> 3,4-Dihydroxyphenylacetate. 4-Hydroxyphenylacetate + Oxygen + NADH + H+ <=> 3,4-Dihydroxyphenylacetate + NAD+ + H2O (R02698, EC 1.14.14.9). Catalysed by 4-hydroxyphenylacetate 3-monooxygenase: hpaB (GNG29_03170); flavin reductase (NADH): GNG29_03165.
* N-Succinyl-LL-2,6-diaminoheptanedioate <=> LL-2,6-Diaminoheptanedioate. N-Succinyl-LL-2,6-diaminoheptanedioate + H2O <=> Succinate + LL-2,6-Diaminoheptanedioate (R02734, EC 3.5.1.18). Catalysed by succinyl-diaminopimelate desuccinylase: dapE (GNG29_16425).
* LL-2,6-Diaminoheptanedioate <=> meso-2,6-Diaminoheptanedioate (R02735, EC 5.1.1.7). Catalysed by diaminopimelate epimerase: dapF (GNG29_22065).
* meso-2,6-Diaminoheptanedioate <=> L-Lysine. meso-2,6-Diaminoheptanedioate <=> L-Lysine + CO2 (R00451, EC 4.1.1.20). Catalysed by diaminopimelate decarboxylase: lysA (GNG29_18600).
* D-Fructose <=> D-Fructose 1-phosphate. Protein N(pi)-phospho-L-histidine + D-Fructose <=> Protein histidine + D-Fructose 1-phosphate (R03232, EC 2.7.1.202). Catalysed by fructose PTS system EIIA component: GNG29_04685; fructose PTS system EIIB component: GNG29_04680; fructose PTS system EIIBC or EIIC component: GNG29_04675, fruA (GNG29_15410).
* 2-Carboxy-2,5-dihydro-5-oxofuran-2-acetate <=> 2-Oxo-2,3-dihydrofuran-5-acetate. 2-Carboxy-2,5-dihydro-5-oxofuran-2-acetate <=> 2-Oxo-2,3-dihydrofuran-5-acetate + CO2 (R03470, EC 4.1.1.44). Catalysed by 4-carboxymuconolactone decarboxylase: GNG29_08210.
* Geraniol <=> Geranial. Geraniol + NADP+ <=> Geranial + NADPH + H+ (R03581, EC 1.1.1.183). Catalysed by alcohol/geraniol dehydrogenase (NADP+): GNG29_20430.
* 7-Methyl-3-oxo-6-octenoyl-CoA <=> 5-Methylhex-4-enoyl-CoA + Acetyl-CoA. 7-Methyl-3-oxo-6-octenoyl-CoA + CoA <=> 5-Methylhex-4-enoyl-CoA + Acetyl-CoA (R08091, EC 2.3.1.16). Catalysed by acetyl-CoA acyltransferase: fadI, fadA.
* (2E)-5-Methylhexa-2,4-dienoyl-CoA <=> 3-Hydroxy-5-methylhex-4-enoyl-CoA. (2E)-5-Methylhexa-2,4-dienoyl-CoA + H2O <=> 3-Hydroxy-5-methylhex-4-enoyl-CoA (R08093, EC 4.2.1.17). Catalysed by enoyl-CoA hydratase: GNG29_12055; 3-hydroxyacyl-CoA dehydrogenase / enoyl-CoA hydratase / 3-hydroxybutyryl-CoA epimerase: fadJ; 3-hydroxyacyl-CoA dehydrogenase / enoyl-CoA hydratase / 3-hydroxybutyryl-CoA epimerase / enoyl-CoA isomerase: fadB.
* 3-Hydroxy-5-methylhex-4-enoyl-CoA <=> 5-Methyl-3-oxo-4-hexenoyl-CoA. 3-Hydroxy-5-methylhex-4-enoyl-CoA + NAD+ <=> 5-Methyl-3-oxo-4-hexenoyl-CoA + NADH + H+ (R08094, EC 1.1.1.35). Catalysed by 3-hydroxyacyl-CoA dehydrogenase / enoyl-CoA hydratase / 3-hydroxybutyryl-CoA epimerase: fadJ; 3-hydroxyacyl-CoA dehydrogenase / enoyl-CoA hydratase / 3-hydroxybutyryl-CoA epimerase / enoyl-CoA isomerase: fadB.
* 5-Methyl-3-oxo-4-hexenoyl-CoA <=> 3-Methylcrotonyl-CoA. 5-Methyl-3-oxo-4-hexenoyl-CoA + CoA <=> 3-Methylcrotonyl-CoA + Acetyl-CoA (R08095, EC 2.3.1.16). Catalysed by acetyl-CoA acyltransferase: fadI, fadA.
* O-Phospho-L-serine <=> 3-Phosphonooxypyruvate. O-Phospho-L-serine + 2-Oxoglutarate <=> 3-Phosphonooxypyruvate + L-Glutamate (R04173, EC 2.6.1.52). Catalysed by phosphoserine aminotransferase: serC (GNG29_07725).
* 2,3,4,5-Tetrahydrodipicolinate <=> (2S,4S)-4-Hydroxy-2,3,4,5-tetrahydrodipicolinate. 2,3,4,5-Tetrahydrodipicolinate + NAD+ + H2O <=> (2S,4S)-4-Hydroxy-2,3,4,5-tetrahydrodipicolinate + NADH + H+ (R04198, EC 1.17.1.8). Catalysed by 4-hydroxy-tetrahydrodipicolinate reductase: dapB (GNG29_03715).
* 2,3,4,5-Tetrahydrodipicolinate <=> (2S,4S)-4-Hydroxy-2,3,4,5-tetrahydrodipicolinate. 2,3,4,5-Tetrahydrodipicolinate + NADP+ + H2O <=> (2S,4S)-4-Hydroxy-2,3,4,5-tetrahydrodipicolinate + NADPH + H+ (R04199, EC 1.17.1.8). Catalysed by 4-hydroxy-tetrahydrodipicolinate reductase: dapB.
* 3-Chloro-cis,cis-muconate <=> Protoanemonin. 3-Chloro-cis,cis-muconate <=> Protoanemonin + Hydrochloric acid + CO2 (R05390, EC 5.5.1.1). Catalysed by muconate cycloisomerase: GNG29_12995.
* Protoanemonin <=> cis-Acetylacrylate. Protoanemonin + H2O <=> cis-Acetylacrylate (R05510, EC 3.1.1.45). Catalysed by carboxymethylenebutenolidase: GNG29_19220, GNG29_21965.
* 2,3,4,5-Tetrahydrodipicolinate <=> N-Succinyl-2-L-amino-6-oxoheptanedioate. Succinyl-CoA + 2,3,4,5-Tetrahydrodipicolinate + H2O <=> CoA + N-Succinyl-2-L-amino-6-oxoheptanedioate (R04365, EC 2.3.1.117). Catalysed by 2,3,4,5-tetrahydropyridine-2,6-dicarboxylate N-succinyltransferase: dapD (GNG29_04290).
* N-Succinyl-LL-2,6-diaminoheptanedioate <=> N-Succinyl-2-L-amino-6-oxoheptanedioate. N-Succinyl-LL-2,6-diaminoheptanedioate + 2-Oxoglutarate <=> N-Succinyl-2-L-amino-6-oxoheptanedioate + L-Glutamate (R04475, EC 2.6.1.17). Catalysed by acetylornithine/N-succinyldiaminopimelate aminotransferase: astC (GNG29_21095).
* cis-4-Carboxymethylenebut-2-en-4-olide <=> 2-Maleylacetate. cis-4-Carboxymethylenebut-2-en-4-olide + H2O <=> 2-Maleylacetate (R03893, EC 3.1.1.45). Catalysed by carboxymethylenebutenolidase: GNG29_19220, GNG29_21965.
* Chloroacetaldehyde <=> Chloroacetic acid. Chloroacetaldehyde + NAD+ + H2O <=> Chloroacetic acid + NADH + H+ (R05286, EC 1.2.1.3). Catalysed by aldehyde dehydrogenase (NAD+): GNG29_02945.
* Chloroacetic acid <=> Glycolate. Chloroacetic acid + H2O <=> Glycolate + Hydrochloric acid (R05287, EC 3.8.1.3). Catalysed by haloacetate dehalogenase: GNG29_10105.
* 4-Methylmuconolactone <=> 3-Methyl-cis,cis-hexadienedioate (R05300, EC 5.5.1.1). Catalysed by muconate cycloisomerase: GNG29_12995.
* trans-3-Chloro-2-propene-1-ol <=> trans-3-Chloroallyl aldehyde. trans-3-Chloro-2-propene-1-ol + NAD+ <=> trans-3-Chloroallyl aldehyde + NADH + H+ (R05233, EC 1.1.1.1). Catalysed by S-(hydroxymethyl)glutathione dehydrogenase / alcohol dehydrogenase: GNG29_11695, GNG29_19330; acetaldehyde dehydrogenase / alcohol dehydrogenase: adhE; alcohol dehydrogenase, propanol-preferring: adhP; alcohol dehydrogenase: fucO.
* trans-3-Chloroallyl aldehyde <=> trans-3-Chloroacrylic acid. trans-3-Chloroallyl aldehyde + H2O <=> trans-3-Chloroacrylic acid + 2 H+ (R05237, EC 1.2.1.3). Catalysed by aldehyde dehydrogenase (NAD+): GNG29_02945.
* cis-3-Chloro-2-propene-1-ol <=> cis-3-Chloroallyl aldehyde. cis-3-Chloro-2-propene-1-ol + NAD+ <=> cis-3-Chloroallyl aldehyde + NADH + H+ (R05234, EC 1.1.1.1). Catalysed by S-(hydroxymethyl)glutathione dehydrogenase / alcohol dehydrogenase: GNG29_11695, GNG29_19330; acetaldehyde dehydrogenase / alcohol dehydrogenase: adhE; alcohol dehydrogenase, propanol-preferring: adhP; alcohol dehydrogenase: fucO.
* cis-3-Chloroallyl aldehyde <=> cis-3-Chloroacrylic acid. cis-3-Chloroallyl aldehyde + H2O <=> cis-3-Chloroacrylic acid + 2 H+ (R05238, EC 1.2.1.3). Catalysed by aldehyde dehydrogenase (NAD+): GNG29_02945.
* Phenylacetaldehyde <=> Phenylacetic acid. Phenylacetaldehyde + NAD+ + H2O <=> Phenylacetic acid + NADH + H+ (R02536, EC 1.2.1.39). Catalysed by phenylacetaldehyde dehydrogenase: GNG29_12105.
* Benzoylacetyl-CoA <=> Benzoyl-CoA. Benzoylacetyl-CoA + CoA <=> Benzoyl-CoA + Acetyl-CoA (R05506, EC 2.3.1.16). Catalysed by acetyl-CoA acyltransferase: fadI, fadA.
* Phenylpropanoate <=> cis-3-(Carboxy-ethyl)-3,5-cyclo-hexadiene-1,2-diol. Phenylpropanoate + Oxygen + NADH + H+ <=> cis-3-(Carboxy-ethyl)-3,5-cyclo-hexadiene-1,2-diol + NAD+ (R06782, EC 1.14.12.19). Catalysed by 3-phenylpropionate/trans-cinnamate dioxygenase ferredoxin reductase component: GNG29_18940.
* 4-Chlorocatechol <=> 3-Chloro-cis,cis-muconate. 4-Chlorocatechol + Oxygen <=> 3-Chloro-cis,cis-muconate (R04258, EC 1.13.11.1). Catalysed by catechol 1,2-dioxygenase: catA.
* cis-2-Chloro-4-carboxymethylenebut-2-en-1,4-olide <=> 2-Chloromaleylacetate. cis-2-Chloro-4-carboxymethylenebut-2-en-1,4-olide + H2O <=> 2-Chloromaleylacetate (R05511, EC 3.1.1.45). Catalysed by carboxymethylenebutenolidase: GNG29_19220, GNG29_21965.
* trans-4-Carboxymethylenebut-2-en-4-olide <=> 2-Maleylacetate. trans-4-Carboxymethylenebut-2-en-4-olide + H2O <=> 2-Maleylacetate (R06838, EC 3.1.1.45). Catalysed by carboxymethylenebutenolidase: GNG29_19220, GNG29_21965.
* Urea-1-carboxylate <=> CO2. Urea-1-carboxylate + H2O <=> 2 CO2 + 2 Ammonia (R00005, EC 3.5.1.54). Catalysed by allophanate hydrolase: atzF (GNG29_10500).
* D-Mannonate <=> 2-Dehydro-3-deoxy-D-gluconate. D-Mannonate <=> 2-Dehydro-3-deoxy-D-gluconate + H2O (R05606, EC 4.2.1.8). Catalysed by mannonate dehydratase: uxuA (GNG29_04745), uxuA (GNG29_15440); mannonate dehydratase: GNG29_10535, GNG29_19170.
* 2,5-Dichloro-carboxymethylenebut-2-en-4-olide <=> 2,5-Dichloro-4-oxohex-2-enedioate. 2,5-Dichloro-carboxymethylenebut-2-en-4-olide + H2O <=> 2,5-Dichloro-4-oxohex-2-enedioate (R06835, EC 3.1.1.45). Catalysed by carboxymethylenebutenolidase: GNG29_19220, GNG29_21965.
* 1-Hydroxymethylnaphthalene <=> 1-Naphthaldehyde. 1-Hydroxymethylnaphthalene + NAD+ <=> 1-Naphthaldehyde + NADH + H+ (R06917, EC 1.1.1.1). Catalysed by S-(hydroxymethyl)glutathione dehydrogenase / alcohol dehydrogenase: GNG29_11695, GNG29_19330; acetaldehyde dehydrogenase / alcohol dehydrogenase: adhE; alcohol dehydrogenase, propanol-preferring: adhP; alcohol dehydrogenase: fucO.
* (2-Naphthyl)methanol <=> 2-Naphthaldehyde. (2-Naphthyl)methanol + NAD+ <=> 2-Naphthaldehyde + NADH + H+ (R06927, EC 1.1.1.1). Catalysed by S-(hydroxymethyl)glutathione dehydrogenase / alcohol dehydrogenase: GNG29_11695, GNG29_19330; acetaldehyde dehydrogenase / alcohol dehydrogenase: adhE; alcohol dehydrogenase, propanol-preferring: adhP; alcohol dehydrogenase: fucO.
* 2-Phenylacetamide <=> Phenylacetic acid. 2-Phenylacetamide + H2O <=> Phenylacetic acid + Ammonia (R02540, EC 3.5.1.4). Catalysed by amidase: GNG29_13060.
* Benzamide <=> Benzoate. Benzamide + H2O <=> Benzoate + Ammonia (R05590, EC 3.5.1.4). Catalysed by amidase: GNG29_13060.
* Trinitrotoluene <=> 4-Hydroxylamino-2,6-dinitrotoluene. Trinitrotoluene + 2 NADPH + 2 H+ <=> 4-Hydroxylamino-2,6-dinitrotoluene + 2 NADP+ + H2O (R08014, EC 1.-.-.-). Catalysed by nitroreductase: nfsA (GNG29_07355); nitroreductase / dihydropteridine reductase: nfsB (GNG29_05675).
* Trinitrotoluene <=> 4-Hydroxylamino-2,6-dinitrotoluene. Trinitrotoluene + 2 NADH + 2 H+ <=> 4-Hydroxylamino-2,6-dinitrotoluene + 2 NAD+ + H2O (R08017, EC 1.-.-.-). Catalysed by nitroreductase: nfsA; nitroreductase / dihydropteridine reductase: nfsB.
* Trinitrotoluene <=> 2-Hydroxylamino-4,6-dinitrotoluene. Trinitrotoluene + 2 NADH + 2 H+ <=> 2-Hydroxylamino-4,6-dinitrotoluene + 2 NAD+ + H2O (R08042, EC 1.-.-.-). Catalysed by nitroreductase: nfsA; nitroreductase / dihydropteridine reductase: nfsB.
* Nerol <=> cis-Citral. Nerol + NADP+ <=> cis-Citral + NADPH + H+ (R08083, EC 1.1.1.183). Catalysed by alcohol/geraniol dehydrogenase (NADP+): GNG29_20430.
* 3-Fluorocatechol <=> 2-Fluoro-cis,cis-muconate. 3-Fluorocatechol + Oxygen <=> 2-Fluoro-cis,cis-muconate (R08114, EC 1.13.11.1). Catalysed by catechol 1,2-dioxygenase: catA.
* 5-Fluoromuconolactone <=> 2-Maleylacetate. 5-Fluoromuconolactone + H2O <=> 2-Maleylacetate + Hydrofluoric acid (R08120, EC 3.1.1.45). Catalysed by carboxymethylenebutenolidase: GNG29_19220, GNG29_21965.
* 4-Fluorocatechol <=> 3-Fluoro-cis,cis-muconate. 4-Fluorocatechol + Oxygen <=> 3-Fluoro-cis,cis-muconate (R08115, EC 1.13.11.1). Catalysed by catechol 1,2-dioxygenase: catA.
* 3-Fluoro-cis,cis-muconate <=> 4-Fluoromuconolactone (R08116, EC 5.5.1.1). Catalysed by muconate cycloisomerase: GNG29_12995.
* 4-Fluoromuconolactone <=> 2-Maleylacetate. 4-Fluoromuconolactone + H2O <=> 2-Maleylacetate + Hydrofluoric acid (R08121, EC 3.1.1.45). Catalysed by carboxymethylenebutenolidase: GNG29_19220, GNG29_21965.
* Tetrachlorocatechol <=> Tetrachloro-cis,cis-muconate. Tetrachlorocatechol + Oxygen <=> Tetrachloro-cis,cis-muconate (R09134, EC 1.13.11.1). Catalysed by catechol 1,2-dioxygenase: catA.
* 2,3,5-Trichlorodienelactone <=> 2,3,5-Trichloromaleylacetate. 2,3,5-Trichlorodienelactone + H2O <=> 2,3,5-Trichloromaleylacetate (R09136, EC 3.1.1.45). Catalysed by carboxymethylenebutenolidase: GNG29_19220, GNG29_21965.
* 3-Chloro-2-methyldienelactone <=> 3-Chloro-2-methylmaleylacetate. 3-Chloro-2-methyldienelactone + H2O <=> 3-Chloro-2-methylmaleylacetate (R09220, EC 3.1.1.45). Catalysed by carboxymethylenebutenolidase: GNG29_19220, GNG29_21965.
* 2-Chloro-5-methyl-cis-dienelactone <=> 2-Chloro-5-methylmaleylacetate. 2-Chloro-5-methyl-cis-dienelactone + H2O <=> 2-Chloro-5-methylmaleylacetate (R09222, EC 3.1.1.45). Catalysed by carboxymethylenebutenolidase: GNG29_19220, GNG29_21965.
* Methanesulfonic acid <=> Sulfite. Methanesulfonic acid + Reduced FMN + Oxygen <=> FMN + Sulfite + H2O + Formaldehyde (R10206, EC 1.14.14.34, 1.14.14.5). Catalysed by FMN reductase: ssuE (GNG29_07870); alkanesulfonate monooxygenase: ssuD (GNG29_07860).
* 2-Amino-2-deoxy-D-gluconate <=> D-Glucosaminate-6-phosphate. 2-Amino-2-deoxy-D-gluconate + Protein N(pi)-phospho-L-histidine <=> D-Glucosaminate-6-phosphate + Protein histidine (R10407, EC 2.7.1.203). Catalysed by D-glucosaminate PTS system EIID component: GNG29_03685.
* 3,24-Dioxocholest-4-en-26-oyl-CoA <=> 3-Oxochol-4-en-24-oyl-CoA. 3,24-Dioxocholest-4-en-26-oyl-CoA + CoA <=> 3-Oxochol-4-en-24-oyl-CoA + Propanoyl-CoA (R13467, EC 2.3.1.16). Catalysed by acetyl-CoA acyltransferase: fadI, fadA.
* 3,22-Dioxochol-4-en-24-oyl-CoA <=> 3-Oxopregnene-20-carboxyl-CoA. 3,22-Dioxochol-4-en-24-oyl-CoA + CoA <=> 3-Oxopregnene-20-carboxyl-CoA + Acetyl-CoA (R13471, EC 2.3.1.16). Catalysed by acetyl-CoA acyltransferase: fadI, fadA.
* 3-[(3aS,4S,5R,7aS)-5-Hydroxy-7a-methyl-1-oxooctahydro-1H-inden-4-yl]-3-oxopropanoyl-CoA <=> (3aS,4S,5R,7aS)-5-Hydroxy-7a-methyl-1-oxooctahydro-1H-indene-4-carboxyl-CoA + Acetyl-CoA. 3-[(3aS,4S,5R,7aS)-5-Hydroxy-7a-methyl-1-oxooctahydro-1H-inden-4-yl]-3-oxopropanoyl-CoA + CoA <=> (3aS,4S,5R,7aS)-5-Hydroxy-7a-methyl-1-oxooctahydro-1H-indene-4-carboxyl-CoA + Acetyl-CoA (R13479, EC 2.3.1.16). Catalysed by acetyl-CoA acyltransferase: fadI, fadA.
* 9-Carboxy-6-methyl-3,7-dioxononanoyl-CoA <=> 7-Carboxy-4-methyl-5-oxoheptanoyl-CoA. 9-Carboxy-6-methyl-3,7-dioxononanoyl-CoA + CoA <=> 7-Carboxy-4-methyl-5-oxoheptanoyl-CoA + Acetyl-CoA (R13483, EC 2.3.1.16). Catalysed by acetyl-CoA acyltransferase: fadI, fadA.
* Guanidine <=> Carboxyguanidine. ATP + Guanidine + HCO3- <=> ADP + Orthophosphate + Carboxyguanidine (R13626, EC 6.3.4.26). Catalysed by urea/guanidine carboxylase: uca (GNG29_10495).

Other genes on the map
* kduI (GNG29_18655): 5-dehydro-4-deoxy-D-glucuronate isomerase [K01815; EC 5.3.1.17]
* fdx (GNG29_16700): ISC system 2Fe-2S type ferredoxin [K04755]
* GNG29_18615: cupin domain-containing protein [K26933; EC 4.2.99.25]

The pathway described above: Microbial metabolism in diverse environments - Leclercia sp. Colony189
KEGG pathway ler01120

Modules complete in this genome
* Pentose phosphate pathway (Pentose phosphate cycle) (M00004)
* Pentose phosphate pathway, oxidative phase, glucose-6P => ribulose-5P (M00006)
* Pentose phosphate pathway, non-oxidative phase, fructose-6P => ribose-5P (M00007)
* Entner-Doudoroff pathway, glucose-6P => glyceraldehyde-3P + pyruvate (M00008)
* Assimilatory sulfate reduction, sulfate => H2S (M00176)
* Homoprotocatechuate degradation, homoprotocatechuate => 2-oxohept-3-enedioate (M00533)
* Ascorbate degradation, ascorbate => D-xylulose-5P (M00550)
* Assimilatory nitrate reduction, nitrate => ammonia (M00531)
* Dissimilatory nitrate reduction, nitrate => ammonia (M00530)
* Catechol ortho-cleavage, catechol => 3-oxoadipate (M00568)
* Galacturonate degradation, bacteria, galacturonate => pyruvate + glyceraldehyde-3P (M00631)
* Phosphate acetyltransferase-acetate kinase pathway, acetyl-CoA => acetate (M00579)
* CAM (Crassulacean acid metabolism), dark (M00168)
* Lysine degradation, bacteria, L-lysine => succinate (M00956)

Related pathways
* Glycolysis / Gluconeogenesis; Citrate cycle (TCA cycle); Pentose phosphate pathway; Fructose and mannose metabolism; Ascorbate and aldarate metabolism; Purine metabolism; Glycine, serine and threonine metabolism; Lysine biosynthesis; Lysine degradation; Tyrosine metabolism; Phenylalanine metabolism; Chlorocyclohexane and chlorobenzene degradation; Benzoate degradation; Fluorobenzoate degradation; Phosphonate and phosphinate metabolism; Inositol phosphate metabolism; Pyruvate metabolism; Toluene degradation; Chloroalkane and chloroalkene degradation; Naphthalene degradation; Aminobenzoate degradation; Glyoxylate and dicarboxylate metabolism; Nitrotoluene degradation; Styrene degradation; Methane metabolism; Carbon fixation by Calvin cycle; Other carbon fixation pathways; Vitamin B6 metabolism; Nicotinate and nicotinamide metabolism; Atrazine degradation; Pinene, camphor and geraniol degradation; Nitrogen metabolism; Sulfur metabolism; Caprolactam degradation
